# Pentose phosphate pathway - Paenibacillus sp. FSL R7-0331
KEGG pathway paee00030
Organism: Paenibacillus sp. FSL R7-0331 (Prokaryotes > Bacteria > Bacilli > Paenibacillus)
Derived from the reference map by orthology, which does not show that the pathway is active here.
Class: Metabolism > Carbohydrate metabolism

Pentose phosphate pathway (Pentose phosphate cycle) (module M00004, complete in this genome)
(1) beta-D-Glucose 6-phosphate => D-Glucono-1,5-lactone 6-phosphate. beta-D-Glucose 6-phosphate + NADP+ <=> D-Glucono-1,5-lactone 6-phosphate + NADPH + H+ (R02736, EC 1.1.1.363, 1.1.1.49). Catalysed by glucose-6-phosphate 1-dehydrogenase: R70331_15750, R70331_17645, R70331_26980. Alternatively: beta-D-Glucose 6-phosphate + NAD+ <=> D-Glucono-1,5-lactone 6-phosphate + NADH + H+ (R10907, EC 1.1.1.363). Catalysed by glucose-6-phosphate 1-dehydrogenase: R70331_15750, R70331_17645, R70331_26980.
(2) D-Glucono-1,5-lactone 6-phosphate => 6-Phospho-D-gluconate. D-Glucono-1,5-lactone 6-phosphate + H2O <=> 6-Phospho-D-gluconate (R02035, EC 3.1.1.31). Catalysed by 6-phosphogluconolactonase: R70331_01865, R70331_13260.
(3) 6-Phospho-D-gluconate => D-Ribulose 5-phosphate. 6-Phospho-D-gluconate + NADP+ <=> D-Ribulose 5-phosphate + CO2 + NADPH + H+ (R01528, EC 1.1.1.44). Catalysed by 6-phosphogluconate dehydrogenase: R70331_12825, R70331_15760, R70331_17640. Alternatively: 6-Phospho-D-gluconate + NAD+ <=> D-Ribulose 5-phosphate + CO2 + NADH + H+ (R10221, EC 1.1.1.343). Catalysed by 6-phosphogluconate dehydrogenase: R70331_12825, R70331_15760, R70331_17640.
(4) D-Ribulose 5-phosphate <=> D-Xylulose 5-phosphate (R01529, EC 5.1.3.1). Catalysed by ribulose-phosphate 3-epimerase: R70331_13135.
(5) From the product of step 3: D-Ribulose 5-phosphate <=> D-Ribose 5-phosphate. D-Ribose 5-phosphate <=> D-Ribulose 5-phosphate (R01056, EC 5.3.1.6). Catalysed by ribose 5-phosphate isomerase A: R70331_13330, R70331_16380.
(6) D-Ribose 5-phosphate + D-Xylulose 5-phosphate <=> Sedoheptulose 7-phosphate + D-Glyceraldehyde 3-phosphate. Sedoheptulose 7-phosphate + D-Glyceraldehyde 3-phosphate <=> D-Ribose 5-phosphate + D-Xylulose 5-phosphate (R01641, EC 2.2.1.1). Catalysed by transketolase: R70331_05965.
(7) Sedoheptulose 7-phosphate + D-Glyceraldehyde 3-phosphate <=> D-Erythrose 4-phosphate + D-Fructose 6-phosphate (R08575, EC 2.2.1.2). Catalysed by transaldolase: R70331_13305, R70331_15755.
(8) D-Erythrose 4-phosphate + D-Xylulose 5-phosphate <=> D-Fructose 6-phosphate + D-Glyceraldehyde 3-phosphate. D-Fructose 6-phosphate + D-Glyceraldehyde 3-phosphate <=> D-Erythrose 4-phosphate + D-Xylulose 5-phosphate (R01067, EC 2.2.1.1). Catalysed by transketolase: R70331_05965.
(9) D-Fructose 6-phosphate <=> alpha-D-Glucose 6-phosphate. alpha-D-Glucose 6-phosphate <=> D-Fructose 6-phosphate (R13199, EC 5.3.1.9). Catalysed by glucose-6-phosphate isomerase: R70331_05995.
(10) alpha-D-Glucose 6-phosphate <=> beta-D-Glucose 6-phosphate (R02739, EC 5.3.1.9). Catalysed by glucose-6-phosphate isomerase: R70331_05995.

Formaldehyde assimilation, ribulose monophosphate pathway (module M00345, complete in this genome)
(1) D-Ribulose 5-phosphate + Formaldehyde <=> D-arabino-Hex-3-ulose 6-phosphate (R05338, EC 4.1.2.43). Catalysed by 3-hexulose-6-phosphate synthase: R70331_30230.
(2) D-arabino-Hex-3-ulose 6-phosphate <=> D-Fructose 6-phosphate (R05339, EC 5.3.1.27). Catalysed by 6-phospho-3-hexuloisomerase: R70331_30225.
(3) D-Fructose 6-phosphate => D-Fructose 1,6-bisphosphate. ATP + D-Fructose 6-phosphate <=> ADP + D-Fructose 1,6-bisphosphate (R00756, EC 2.7.1.11). Catalysed by 6-phosphofructokinase 1: R70331_11210.
(4) D-Fructose 1,6-bisphosphate <=> D-Glyceraldehyde 3-phosphate. D-Fructose 1,6-bisphosphate <=> Glycerone phosphate + D-Glyceraldehyde 3-phosphate (R01068, EC 4.1.2.13). Catalysed by fructose-bisphosphate aldolase, class II: R70331_00600.

Further reactions
* 2-Dehydro-3-deoxy-6-phospho-D-gluconate <=> D-Glyceraldehyde 3-phosphate + Pyruvate (R05605, EC 4.1.2.14). Catalysed by 2-dehydro-3-deoxyphosphogluconate aldolase / (4S)-4-hydroxy-2-oxoglutarate aldolase: R70331_23990.
* D-Ribose 5-phosphate <=> 5-Phospho-alpha-D-ribose 1-diphosphate. ATP + D-Ribose 5-phosphate <=> AMP + 5-Phospho-alpha-D-ribose 1-diphosphate (R01049, EC 2.7.6.1). Catalysed by ribose-phosphate pyrophosphokinase: R70331_00195, R70331_00805.
* 2-Dehydro-3-deoxy-D-gluconate => 2-Dehydro-3-deoxy-6-phospho-D-gluconate. ATP + 2-Dehydro-3-deoxy-D-gluconate <=> ADP + 2-Dehydro-3-deoxy-6-phospho-D-gluconate (R01541, EC 2.7.1.45). Catalysed by 2-dehydro-3-deoxygluconokinase: R70331_23995.
* D-Xylulose 5-phosphate => D-Glyceraldehyde 3-phosphate. D-Xylulose 5-phosphate + Orthophosphate <=> Acetyl phosphate + D-Glyceraldehyde 3-phosphate + H2O (R01621, EC 4.1.2.9). Catalysed by xylulose-5-phosphate/fructose-6-phosphate phosphoketolase: R70331_08710.
* D-Fructose 1,6-bisphosphate => D-Fructose 6-phosphate. D-Fructose 1,6-bisphosphate + H2O <=> D-Fructose 6-phosphate + Orthophosphate (R00762, EC 3.1.3.11). Catalysed by fructose-1,6-bisphosphatase II: glpX (R70331_05045).
* alpha-D-Glucose 6-phosphate <=> beta-D-Fructose 6-phosphate (R02740, EC 5.3.1.9). Catalysed by glucose-6-phosphate isomerase: R70331_05995.
* D-Gluconic acid => 6-Phospho-D-gluconate. ATP + D-Gluconic acid <=> ADP + 6-Phospho-D-gluconate (R01737, EC 2.7.1.12). Catalysed by gluconokinase: R70331_00755.
* D-Ribose <=> D-Ribose 5-phosphate. ATP + D-Ribose <=> ADP + D-Ribose 5-phosphate (R01051, EC 2.7.1.15). Catalysed by ribokinase: R70331_03790.
* alpha-D-Ribose 1-phosphate <=> D-Ribose 5-phosphate (R01057, EC 5.4.2.2, 5.4.2.7). Catalysed by phosphoglucomutase: R70331_29275; phosphopentomutase: R70331_21100.
* 2-Deoxy-D-ribose 1-phosphate <=> 2-Deoxy-D-ribose 5-phosphate (R02749, EC 5.4.2.7). Catalysed by phosphopentomutase: R70331_21100.
* 2-Deoxy-D-ribose 5-phosphate <=> D-Glyceraldehyde 3-phosphate. 2-Deoxy-D-ribose 5-phosphate <=> D-Glyceraldehyde 3-phosphate + Acetaldehyde (R01066, EC 4.1.2.4). Catalysed by deoxyribose-phosphate aldolase: R70331_27750.
* Deoxyribose <=> 2-Deoxy-D-ribose 5-phosphate. 2-Deoxy-D-ribose 5-phosphate + ADP <=> Deoxyribose + ATP (R02750, EC 2.7.1.15). Catalysed by ribokinase: R70331_03790.

Modules complete in this genome
* Glucuronate degradation, glucuronate => pyruvate + glyceraldehyde-3P (M00061)
* Formaldehyde assimilation, ribulose monophosphate pathway (M00345)
* Pentose phosphate pathway (Pentose phosphate cycle) (M00004)
* PRPP biosynthesis, ribose-5P => PRPP (M00005)
* Pentose phosphate pathway, oxidative phase, glucose-6P => ribulose-5P (M00006)
* Pentose phosphate pathway, non-oxidative phase, fructose-6P => ribose-5P (M00007)
* Galacturonate degradation, bacteria, galacturonate => pyruvate + glyceraldehyde-3P (M00631)
* Pentose phosphate pathway, archaea, fructose-6P => ribose-5P (M00580)
